A KEGG organism pathway
Organism: Mycobacteroides salmoniphilum (Prokaryotes > Bacteria > Actinomycetota > Mycobacteroides) (part 1 of 2)
The steps and any description are KEGG's general ones. This genome's genes are matched to them by orthology.

Reaction sequence 1
(1) beta-D-Glucose 6-phosphate <=> D-Glucono-1,5-lactone 6-phosphate. beta-D-Glucose 6-phosphate + NADP+ <=> D-Glucono-1,5-lactone 6-phosphate + NADPH + H+ (R02736, EC 1.1.1.363, 1.1.1.49). Catalysed by glucose-6-phosphate 1-dehydrogenase: zwf (DSM43276_02468). Alternatively: beta-D-Glucose 6-phosphate + NAD+ <=> D-Glucono-1,5-lactone 6-phosphate + NADH + H+ (R10907, EC 1.1.1.363). Catalysed by glucose-6-phosphate 1-dehydrogenase: zwf.
(2) D-Glucono-1,5-lactone 6-phosphate <=> 6-Phospho-D-gluconate. D-Glucono-1,5-lactone 6-phosphate + H2O <=> 6-Phospho-D-gluconate (R02035, EC 3.1.1.31). Catalysed by 6-phosphogluconolactonase: pgl (DSM43276_02470).
(3) 6-Phospho-D-gluconate <=> D-Ribulose 5-phosphate. 6-Phospho-D-gluconate + NADP+ <=> D-Ribulose 5-phosphate + CO2 + NADPH + H+ (R01528, EC 1.1.1.44). Catalysed by 6-phosphogluconate dehydrogenase: gntZ (DSM43276_00003), gndA (DSM43276_02132). Alternatively: 6-Phospho-D-gluconate + NAD+ <=> D-Ribulose 5-phosphate + CO2 + NADH + H+ (R10221, EC 1.1.1.343). Catalysed by 6-phosphogluconate dehydrogenase: gntZ, gndA.
(4) D-Ribulose 5-phosphate <=> D-Xylulose 5-phosphate (R01529, EC 5.1.3.1). Catalysed by ribulose-phosphate 3-epimerase: rpe (DSM43276_02506).
(5) From the product of step 3: D-Ribulose 5-phosphate <=> D-Ribose 5-phosphate. D-Ribose 5-phosphate <=> D-Ribulose 5-phosphate (R01056, EC 5.3.1.6). Catalysed by ribose 5-phosphate isomerase B: rpiB (DSM43276_01436).
(6) D-Ribose 5-phosphate + D-Xylulose 5-phosphate <=> Sedoheptulose 7-phosphate + D-Glyceraldehyde 3-phosphate. Sedoheptulose 7-phosphate + D-Glyceraldehyde 3-phosphate <=> D-Ribose 5-phosphate + D-Xylulose 5-phosphate (R01641, EC 2.2.1.1). Catalysed by transketolase: tkt (DSM43276_02466).
(7) Sedoheptulose 7-phosphate + D-Glyceraldehyde 3-phosphate <=> D-Erythrose 4-phosphate + D-Fructose 6-phosphate (R08575, EC 2.2.1.2). Catalysed by transaldolase: tal (DSM43276_02467).
(8) D-Erythrose 4-phosphate + D-Xylulose 5-phosphate <=> D-Fructose 6-phosphate + D-Glyceraldehyde 3-phosphate. D-Fructose 6-phosphate + D-Glyceraldehyde 3-phosphate <=> D-Erythrose 4-phosphate + D-Xylulose 5-phosphate (R01067, EC 2.2.1.1). Catalysed by transketolase: tkt.
(9) D-Fructose 6-phosphate <=> alpha-D-Glucose 6-phosphate. alpha-D-Glucose 6-phosphate <=> D-Fructose 6-phosphate (R13199, EC 5.3.1.9). Catalysed by glucose-6-phosphate isomerase: pgi (DSM43276_00925).
(10) alpha-D-Glucose 6-phosphate <=> beta-D-Glucose 6-phosphate (R02739, EC 5.3.1.9). Catalysed by glucose-6-phosphate isomerase: pgi.

Reaction sequence 2
(1) L-Aspartate <=> 4-Phospho-L-aspartate. ATP + L-Aspartate <=> ADP + 4-Phospho-L-aspartate (R00480, EC 2.7.2.4). Catalysed by aspartate kinase: ask (DSM43276_00292).
(2) 4-Phospho-L-aspartate <=> L-Aspartate 4-semialdehyde. L-Aspartate 4-semialdehyde + Orthophosphate + NADP+ <=> 4-Phospho-L-aspartate + NADPH + H+ (R02291, EC 1.2.1.11). Catalysed by aspartate-semialdehyde dehydrogenase: asd (DSM43276_00293).
(3) L-Aspartate 4-semialdehyde <=> L-2,4-Diaminobutanoate. L-Glutamate + L-Aspartate 4-semialdehyde <=> 2-Oxoglutarate + L-2,4-Diaminobutanoate (R06977, EC 2.6.1.76). Catalysed by diaminobutyrate-2-oxoglutarate transaminase: dat (DSM43276_01546), ectB (DSM43276_01969).
(4) L-2,4-Diaminobutanoate <=> N(gamma)-Acetyldiaminobutyrate. L-2,4-Diaminobutanoate + Acetyl-CoA <=> N(gamma)-Acetyldiaminobutyrate + CoA (R06978, EC 2.3.1.178). Catalysed by L-2,4-diaminobutyric acid acetyltransferase: ectA (DSM43276_01970).
(5) N(gamma)-Acetyldiaminobutyrate <=> Ectoine. N(gamma)-Acetyldiaminobutyrate <=> H2O + Ectoine (R06979, EC 4.2.1.108). Catalysed by L-ectoine synthase: ectC (DSM43276_01968).

Reaction sequence 3
(1) Sulfate <=> Adenylyl sulfate. ATP + Sulfate <=> Diphosphate + Adenylyl sulfate (R00529, EC 2.7.7.4). Catalysed by bifunctional enzyme CysN/CysC: cysNC_1 (DSM43276_01401), cysNC_3 (DSM43276_04024); sulfate adenylyltransferase subunit 1: cysNC_2 (DSM43276_01521); sulfate adenylyltransferase subunit 2: cysD_1 (DSM43276_01402), cysD_2 (DSM43276_01522), cysD_3 (DSM43276_04023).
(2) Adenylyl sulfate <=> 3'-Phosphoadenylyl sulfate. ATP + Adenylyl sulfate <=> ADP + 3'-Phosphoadenylyl sulfate (R00509, EC 2.7.1.25). Catalysed by bifunctional enzyme CysN/CysC: cysNC_1, cysNC_3.
(3) 3'-Phosphoadenylyl sulfate <=> Sulfite. Thioredoxin + 3'-Phosphoadenylyl sulfate <=> Thioredoxin disulfide + Sulfite + Adenosine 3',5'-bisphosphate (R02021, EC 1.8.4.8). Catalysed by phosphoadenosine phosphosulfate reductase: cysH (DSM43276_01523).
(4) Sulfite <=> Hydrogen sulfide. Hydrogen sulfide + 3 NADP+ + 3 H2O <=> Sulfite + 3 NADPH + 3 H+ (R00858, EC 1.8.1.2). Catalysed by sulfite reductase (NADPH) flavoprotein alpha-component: narB_1 (DSM43276_02156), cysJ_1 (DSM43276_02209), cysJ_2 (DSM43276_02215), narB_2 (DSM43276_02250). Alternatively: Hydrogen sulfide + 6 Oxidized ferredoxin + 3 H2O <=> Sulfite + 6 Reduced ferredoxin + 6 H+ (R00859, EC 1.8.7.1). Catalysed by sulfite reductase (ferredoxin): sir_1 (DSM43276_01524).

Reaction sequence 4 (genes listed for only part of it)
(1) Oxaloacetate + Propanoyl-CoA <=> 2-Methylcitrate. 2-Methylcitrate + CoA <=> Propanoyl-CoA + Oxaloacetate + H2O (R00931, EC 2.3.3.5). Catalysed by 2-methylcitrate synthase: gltA (DSM43276_04450).
(2) 2-Methylcitrate <=> 2-Methyl-trans-aconitate. Reaction R11263. No gene is listed for this step.
(3) 2-Methyl-trans-aconitate <=> (Z)-But-2-ene-1,2,3-tricarboxylate. Reaction R11264. No gene is listed for this step.
* Alternative to steps 2-3: 2-Methylcitrate <=> (Z)-But-2-ene-1,2,3-tricarboxylate. 2-Methylcitrate <=> (Z)-But-2-ene-1,2,3-tricarboxylate + H2O (R04424, EC 4.2.1.79). Catalysed by 2-methylcitrate dehydratase: prpD (DSM43276_04448).
(4) (Z)-But-2-ene-1,2,3-tricarboxylate <=> (2S,3R)-3-Hydroxybutane-1,2,3-tricarboxylate. (2S,3R)-3-Hydroxybutane-1,2,3-tricarboxylate <=> (Z)-But-2-ene-1,2,3-tricarboxylate + H2O (R04425, EC 4.2.1.99). Catalysed by aconitate hydratase A / 2-methylisocitrate dehydratase: acnA (DSM43276_02431).
(5) (2S,3R)-3-Hydroxybutane-1,2,3-tricarboxylate <=> Succinate. (2S,3R)-3-Hydroxybutane-1,2,3-tricarboxylate <=> Pyruvate + Succinate (R00409, EC 4.1.3.30). Catalysed by isocitrate/methylisocitrate lyase: aceA (DSM43276_03933); methylisocitrate lyase: prpB_2 (DSM43276_04449).
(6) Succinate <=> Fumarate. Quinone + Succinate <=> Hydroquinone + Fumarate (R02164, EC 1.3.5.1). Catalysed by succinate dehydrogenase flavoprotein subunit: sdhA_1 (DSM43276_03473), sdhA_2 (DSM43276_04277); succinate dehydrogenase iron-sulfur subunit: sdhB (DSM43276_03474), frdB (DSM43276_04278); succinate dehydrogenase cytochrome b subunit: DSM43276_03471; succinate dehydrogenase membrane anchor subunit: DSM43276_03472.
(7) Fumarate <=> (S)-Malate. (S)-Malate <=> Fumarate + H2O (R01082, EC 4.2.1.2). Catalysed by fumarate hydratase, class II: fumC (DSM43276_01111).
(8) (S)-Malate <=> Oxaloacetate. (S)-Malate + Quinone <=> Oxaloacetate + Hydroquinone (R00361, EC 1.1.5.4). Catalysed by malate dehydrogenase (quinone): mqo_1 (DSM43276_02379), mqo_2 (DSM43276_02951).

Reaction sequence 5
(1) Acetyl-CoA <=> Acetyl phosphate. Acetyl-CoA + Orthophosphate <=> CoA + Acetyl phosphate (R00230, EC 2.3.1.8). Catalysed by phosphate acetyltransferase: pta (DSM43276_04107).
(2) Acetyl phosphate <=> Acetate. ATP + Acetate <=> ADP + Acetyl phosphate (R00315, EC 2.7.2.1). Catalysed by acetate kinase: ackA (DSM43276_04106).

Reaction sequence 6 (genes listed for only part of it)
(1) CO2 + D-Ribulose 1,5-bisphosphate <=> 3-Phospho-D-glycerate. Reaction R00024. No gene is listed for this step.
(2) 3-Phospho-D-glycerate <=> 3-Phospho-D-glyceroyl phosphate. ATP + 3-Phospho-D-glycerate <=> ADP + 3-Phospho-D-glyceroyl phosphate (R01512, EC 2.7.2.3). Catalysed by phosphoglycerate kinase: pgk (DSM43276_02476).
(3) 3-Phospho-D-glyceroyl phosphate <=> D-Glyceraldehyde 3-phosphate. D-Glyceraldehyde 3-phosphate + Orthophosphate + NAD+ <=> 3-Phospho-D-glyceroyl phosphate + NADH + H+ (R01061, EC 1.2.1.12). Catalysed by glyceraldehyde 3-phosphate dehydrogenase (phosphorylating): gapA (DSM43276_02477).
(4) D-Glyceraldehyde 3-phosphate <=> Glycerone phosphate (R01015, EC 5.3.1.1). Catalysed by triosephosphate isomerase (TIM): tpiA (DSM43276_02475).
(5) D-Glyceraldehyde 3-phosphate + Glycerone phosphate <=> D-Fructose 1,6-bisphosphate. D-Fructose 1,6-bisphosphate <=> Glycerone phosphate + D-Glyceraldehyde 3-phosphate (R01068, EC 4.1.2.13). Catalysed by fructose-bisphosphate aldolase, class II: fba (DSM43276_04144).
(6) D-Fructose 1,6-bisphosphate <=> D-Fructose 6-phosphate. D-Fructose 1,6-bisphosphate + H2O <=> D-Fructose 6-phosphate + Orthophosphate (R00762, EC 3.1.3.11). Catalysed by fructose-1,6-bisphosphatase II: glpX (DSM43276_01112); fructose-bisphosphatase: pspA_3 (DSM43276_03359).
(7) D-Fructose 6-phosphate + D-Glyceraldehyde 3-phosphate <=> D-Erythrose 4-phosphate + D-Xylulose 5-phosphate. Reaction R01067 (tkt), as in step 8 of reaction sequence 1.
(8) D-Erythrose 4-phosphate + Glycerone phosphate <=> Sedoheptulose 1,7-bisphosphate. Sedoheptulose 1,7-bisphosphate <=> Glycerone phosphate + D-Erythrose 4-phosphate (R01829, EC 4.1.2.13). Catalysed by fructose-bisphosphate aldolase, class II: fba.
(9) From the product of step 7: D-Erythrose 4-phosphate + D-Fructose 6-phosphate <=> Sedoheptulose 7-phosphate + D-Glyceraldehyde 3-phosphate. Reaction R08575 (tal), as in step 7 of reaction sequence 1.
(10) From the product of step 8: Sedoheptulose 1,7-bisphosphate <=> Sedoheptulose 7-phosphate. Reaction R01845. No gene is listed for this step.
(11) Sedoheptulose 7-phosphate + D-Glyceraldehyde 3-phosphate <=> D-Ribose 5-phosphate + D-Xylulose 5-phosphate. Reaction R01641 (tkt), as in step 6 of reaction sequence 1.
(12) D-Ribose 5-phosphate <=> D-Ribulose 5-phosphate. Reaction R01056 (rpiB), as in step 5 of reaction sequence 1.
(13) From the product of step 11: D-Xylulose 5-phosphate <=> D-Ribulose 5-phosphate. Reaction R01529 (rpe), as in step 4 of reaction sequence 1.
(14) D-Ribulose 5-phosphate <=> D-Ribulose 1,5-bisphosphate. Reaction R01523. No gene is listed for this step.

Reaction sequence 7 (genes listed for only part of it)
(1) Acetyl-CoA <=> Pyruvate. 2 Reduced ferredoxin + Acetyl-CoA + CO2 + 2 H+ <=> 2 Oxidized ferredoxin + Pyruvate + CoA (R01196, EC 1.2.7.11). Catalysed by 2-oxoglutarate/2-oxoacid ferredoxin oxidoreductase subunit alpha: korA (DSM43276_01455); 2-oxoglutarate/2-oxoacid ferredoxin oxidoreductase subunit beta: korB (DSM43276_01456).
(2) Pyruvate <=> Phosphoenolpyruvate. Reaction R00199 or R00206. No gene is listed for this step.
(3) Phosphoenolpyruvate <=> Oxaloacetate. Orthophosphate + Oxaloacetate <=> H2O + Phosphoenolpyruvate + CO2 (R00345, EC 4.1.1.31). Catalysed by phosphoenolpyruvate carboxylase: ppc (DSM43276_04564).
* Alternative to steps 2-3: Pyruvate <=> Oxaloacetate. ATP + Pyruvate + HCO3- <=> ADP + Orthophosphate + Oxaloacetate (R00344, EC 6.4.1.1). Catalysed by pyruvate carboxylase: cfiB (DSM43276_03060).
(4) Oxaloacetate <=> (S)-Malate. Reaction R00342. No gene is listed for this step.
(5) (S)-Malate <=> Fumarate. Reaction R01082 (fumC), as in step 7 of reaction sequence 4.
(6) Fumarate <=> Succinate. Reaction R02164 (sdhA_1, sdhA_2, sdhB, frdB, DSM43276_03471, DSM43276_03472), as in step 6 of reaction sequence 4.
(7) Succinate <=> Succinyl-CoA. ATP + Succinate + CoA <=> ADP + Orthophosphate + Succinyl-CoA (R00405, EC 6.2.1.5). Catalysed by succinyl-CoA synthetase alpha subunit: sucD (DSM43276_00931); succinyl-CoA synthetase beta subunit: sucC (DSM43276_00930).
(8) Succinyl-CoA <=> 2-Oxoglutarate. 2 Reduced ferredoxin + Succinyl-CoA + CO2 + 2 H+ <=> 2 Oxidized ferredoxin + 2-Oxoglutarate + CoA (R01197, EC 1.2.7.11, 1.2.7.3). Catalysed by 2-oxoglutarate/2-oxoacid ferredoxin oxidoreductase subunit alpha: korA; 2-oxoglutarate/2-oxoacid ferredoxin oxidoreductase subunit beta: korB.
(9) 2-Oxoglutarate <=> Isocitrate. Isocitrate + NADP+ <=> 2-Oxoglutarate + CO2 + NADPH + H+ (R00267, EC 1.1.1.42). Catalysed by isocitrate dehydrogenase: icd (DSM43276_03483).
(10) Isocitrate <=> cis-Aconitate. Isocitrate <=> cis-Aconitate + H2O (R01900, EC 4.2.1.3). Catalysed by aconitate hydratase A / 2-methylisocitrate dehydratase: acnA.
(11) cis-Aconitate <=> Citrate. Citrate <=> cis-Aconitate + H2O (R01325, EC 4.2.1.3). Catalysed by aconitate hydratase A / 2-methylisocitrate dehydratase: acnA.
(12) Citrate <=> (3S)-Citryl-CoA. Reaction R01322. No gene is listed for this step.
(13) (3S)-Citryl-CoA <=> Oxaloacetate + Acetyl-CoA. Reaction R00354. No gene is listed for this step.

Reaction sequence 8 (genes listed for only part of it)
(1) L-Lysine <=> 5-Aminopentanamide. Reaction R00449. No gene is listed for this step.
(2) 5-Aminopentanamide <=> 5-Aminopentanoate. 5-Aminopentanamide + H2O <=> 5-Aminopentanoate + Ammonia (R02273, EC 3.5.1.30). Catalysed by 5-aminopentanamidase: ramA (DSM43276_02704).
(3) 5-Aminopentanoate <=> 5-Oxopentanoate. 5-Aminopentanoate + 2-Oxoglutarate <=> 5-Oxopentanoate + L-Glutamate (R02274, EC 2.6.1.48). Catalysed by 4-aminobutyrate aminotransferase / (S)-3-amino-2-methylpropionate transaminase / 5-aminovalerate transaminase: puuE (DSM43276_04088).
(4) 5-Oxopentanoate <=> Glutarate. 5-Oxopentanoate + NAD+ + H2O <=> Glutarate + NADH + H+ (R02401, EC 1.2.1.20). Catalysed by succinate-semialdehyde dehydrogenase / glutarate-semialdehyde dehydrogenase: gabD1 (DSM43276_03288), davD_1 (DSM43276_04089), davD_2 (DSM43276_04273).
(5) Glutarate + 2-Oxoglutarate <=> (S)-2-Hydroxyglutarate + Succinate. Reaction R12216. No gene is listed for this step.
(6) (S)-2-Hydroxyglutarate <=> 2-Oxoglutarate. Reaction R12217. No gene is listed for this step.
(7) From the product of step 4: Glutarate <=> Glutaryl-CoA. Reaction R13035. No gene is listed for this step.
(8) Glutaryl-CoA <=> Crotonoyl-CoA. Glutaryl-CoA + Electron-transferring flavoprotein <=> Crotonoyl-CoA + Reduced electron-transferring flavoprotein + CO2 (R02488, EC 1.3.8.6). Catalysed by glutaryl-CoA dehydrogenase: mmgC_11 (DSM43276_04442).
(9) Crotonoyl-CoA <=> (S)-3-Hydroxybutanoyl-CoA. (S)-3-Hydroxybutanoyl-CoA <=> Crotonoyl-CoA + H2O (R03026, EC 4.2.1.17). Catalysed by enoyl-CoA hydratase: echA8_3 (DSM43276_01053), echA8_4 (DSM43276_02438), DSM43276_03173; 3-hydroxyacyl-CoA dehydrogenase / enoyl-CoA hydratase / 3-hydroxybutyryl-CoA epimerase: fadJ (DSM43276_00715).
(10) (S)-3-Hydroxybutanoyl-CoA <=> Acetoacetyl-CoA. (S)-3-Hydroxybutanoyl-CoA + NAD+ <=> Acetoacetyl-CoA + NADH + H+ (R01975, EC 1.1.1.35). Catalysed by 3-hydroxyacyl-CoA dehydrogenase / enoyl-CoA hydratase / 3-hydroxybutyryl-CoA epimerase: fadJ.
(11) Acetoacetyl-CoA <=> Acetyl-CoA. 2 Acetyl-CoA <=> CoA + Acetoacetyl-CoA (R00238, EC 2.3.1.16, 2.3.1.9). Catalysed by acetyl-CoA C-acetyltransferase: pcaF_2 (DSM43276_00518), fadA_1 (DSM43276_00530), DSM43276_00700, fadA_2 (DSM43276_00714), fadA_3 (DSM43276_01060), DSM43276_01326, DSM43276_03620, DSM43276_04009, fadI_2 (DSM43276_04304); acetyl-CoA acyltransferase: pcaF_2 (DSM43276_00518), fadA_1 (DSM43276_00530), pcaF_1 (DSM43276_00330), fadI_1 (DSM43276_00844), paaJ (DSM43276_01624), fadA_4 (DSM43276_03276).

Reaction sequence 9
(1) 5-Amino-6-(1-D-ribitylamino)uracil <=> 5-Amino-5-(4-hydroxybenzyl)-6-(D-ribitylimino)-5,6-dihydrouracil. 5-Amino-6-(1-D-ribitylamino)uracil + L-Tyrosine + S-Adenosyl-L-methionine <=> 5-Amino-5-(4-hydroxybenzyl)-6-(D-ribitylimino)-5,6-dihydrouracil + Iminoglycine + L-Methionine + 5'-Deoxyadenosine (R12161, EC 2.5.1.147). Catalysed by FO synthase: mqnE (DSM43276_01185).
(2) 5-Amino-5-(4-hydroxybenzyl)-6-(D-ribitylimino)-5,6-dihydrouracil <=> 7,8-Didemethyl-8-hydroxy-5-deazariboflavin. 5-Amino-5-(4-hydroxybenzyl)-6-(D-ribitylimino)-5,6-dihydrouracil + S-Adenosyl-L-methionine <=> 7,8-Didemethyl-8-hydroxy-5-deazariboflavin + Ammonia + L-Methionine + 5'-Deoxyadenosine (R12162, EC 4.3.1.32). Catalysed by FO synthase: mqnE.
(3) New starting compound: (2S)-2-Phospholactate <=> (2S)-Lactyl-2-diphospho-5'-guanosine. (2S)-2-Phospholactate + GTP <=> (2S)-Lactyl-2-diphospho-5'-guanosine + Diphosphate (R09397, EC 2.7.7.68). Catalysed by 2-phospho-L-lactate/phosphoenolpyruvate guanylyltransferase: cofC (DSM43276_03084).
(4) (2S)-Lactyl-2-diphospho-5'-guanosine + 7,8-Didemethyl-8-hydroxy-5-deazariboflavin <=> Coenzyme F420-0. 7,8-Didemethyl-8-hydroxy-5-deazariboflavin + (2S)-Lactyl-2-diphospho-5'-guanosine <=> Coenzyme F420-0 + GMP (R09398, EC 2.7.8.28). Catalysed by LPPG:FO 2-phospho-L-lactate transferase: cofD (DSM43276_03405).
(5) Coenzyme F420-0 <=> Coenzyme F420-1. Coenzyme F420-0 + GTP + L-Glutamate <=> Coenzyme F420-1 + GDP + Orthophosphate (R09399, EC 6.3.2.31). Catalysed by dehydro coenzyme F420 reductase / coenzyme F420-0:L-glutamate ligase / coenzyme F420-1:gamma-L-glutamate ligase: fbiB_2 (DSM43276_03406).
(6) Coenzyme F420-1 <=> Coenzyme F420. Coenzyme F420-1 + GTP + L-Glutamate <=> Coenzyme F420 + GDP + Orthophosphate (R09400, EC 6.3.2.34). Catalysed by dehydro coenzyme F420 reductase / coenzyme F420-0:L-glutamate ligase / coenzyme F420-1:gamma-L-glutamate ligase: fbiB_2.

Further reactions
* Acetyl-CoA <=> Malonyl-CoA. ATP + Acetyl-CoA + HCO3- <=> ADP + Orthophosphate + Malonyl-CoA (R00742, EC 6.4.1.2). Catalysed by acetyl-CoA carboxylase biotin carboxyl carrier protein: DSM43276_03366; acetyl-CoA/propionyl-CoA/long-chain acyl-CoA carboxylase, biotin carboxylase, biotin carboxyl carrier protein: accC (DSM43276_03438); acetyl-CoA/propionyl-CoA carboxylase carboxyl transferase subunit: accD6_1 (DSM43276_01632), accD6_2 (DSM43276_02531).
* 3-Hydroxypropionyl-CoA <=> Propenoyl-CoA. 3-Hydroxypropionyl-CoA <=> Propenoyl-CoA + H2O (R03045, EC 4.2.1.17). Catalysed by enoyl-CoA hydratase: echA8_3, echA8_4, DSM43276_03173; 3-hydroxyacyl-CoA dehydrogenase / enoyl-CoA hydratase / 3-hydroxybutyryl-CoA epimerase: fadJ.
* Propanoyl-CoA <=> (S)-Methylmalonyl-CoA. ATP + Propanoyl-CoA + HCO3- <=> ADP + Orthophosphate + (S)-Methylmalonyl-CoA (R01859, EC 6.4.1.3). Catalysed by acetyl-CoA/propionyl-CoA/long-chain acyl-CoA carboxylase, biotin carboxylase, biotin carboxyl carrier protein: accC; acetyl-CoA/propionyl-CoA carboxylase carboxyl transferase subunit: accD6_1, accD6_2; propionyl-CoA/long-chain acyl-CoA carboxylase carboxyl transferase subunit: accD5_3 (DSM43276_03422); acyl-CoA carboxylase epsilon subunit: DSM43276_03423.
* (S)-Methylmalonyl-CoA <=> (R)-Methylmalonyl-CoA. (R)-Methylmalonyl-CoA <=> (S)-Methylmalonyl-CoA (R02765, EC 5.1.99.1). Catalysed by methylmalonyl-CoA/ethylmalonyl-CoA epimerase: DSM43276_01325.
* (R)-Methylmalonyl-CoA <=> Succinyl-CoA (R00833, EC 5.4.99.2). Catalysed by methylmalonyl-CoA mutase: mutB (DSM43276_02411), mutA (DSM43276_02412).
* 2-Hydroxy-2,4-pentadienoate <=> 4-Hydroxy-2-oxopentanoate. 2-Hydroxy-2,4-pentadienoate + H2O <=> 4-Hydroxy-2-oxopentanoate (R02601, EC 4.2.1.80). Catalysed by 2-keto-4-pentenoate hydratase: tesE (DSM43276_00542).
* 4-Hydroxy-2-oxopentanoate <=> Pyruvate + Acetaldehyde. Acetaldehyde + Pyruvate <=> 4-Hydroxy-2-oxopentanoate (R00750, EC 4.1.3.39). Catalysed by 4-hydroxy 2-oxovalerate aldolase: DSM43276_00544.
* Acetaldehyde <=> Acetyl-CoA. Acetaldehyde + CoA + NAD+ <=> Acetyl-CoA + NADH + H+ (R00228, EC 1.2.1.10). Catalysed by acetaldehyde dehydrogenase: mhpF (DSM43276_00543).
* (2S)-Ethylmalonyl-CoA <=> (2R)-Ethylmalonyl-CoA (R09979, EC 5.1.99.1). Catalysed by methylmalonyl-CoA/ethylmalonyl-CoA epimerase: DSM43276_01325.
* Oxaloacetate + Acetyl-CoA <=> Citrate. Citrate + CoA <=> Acetyl-CoA + H2O + Oxaloacetate (R00351, EC 2.3.3.1, 2.3.3.5). Catalysed by citrate synthase: citA (DSM43276_00765), gltA2 (DSM43276_00779); 2-methylcitrate synthase: gltA.
* Isocitrate <=> Oxalosuccinate. Isocitrate + NADP+ <=> Oxalosuccinate + NADPH + H+ (R01899, EC 1.1.1.42). Catalysed by isocitrate dehydrogenase: icd.
* Oxalosuccinate <=> 2-Oxoglutarate. Oxalosuccinate <=> 2-Oxoglutarate + CO2 (R00268, EC 1.1.1.42). Catalysed by isocitrate dehydrogenase: icd.
* 2-Oxoglutarate <=> L-Glutamate. L-Glutamate + NADP+ + H2O <=> 2-Oxoglutarate + Ammonia + NADPH + H+ (R00248, EC 1.4.1.13, 1.4.1.4). Catalysed by glutamate dehydrogenase (NADP+): gdhA (DSM43276_03595); glutamate synthase (NADPH) large chain: gltB_1 (DSM43276_00070), gltB_3 (DSM43276_02210); glutamate synthase (NADPH) small chain: gltB_2 (DSM43276_00071).
* L-2-Aminoadipate 6-semialdehyde <=> L-2-Aminoadipate (R13037). Catalysed by L-aminoadipate-semialdehyde dehydrogenase: gabD (DSM43276_03444).
* Glycine <=> L-Serine. 5,10-Methylenetetrahydrofolate + Glycine + H2O <=> Tetrahydrofolate + L-Serine (R00945, EC 2.1.2.1). Catalysed by glycine hydroxymethyltransferase: glyA (DSM43276_01098).
* D-Glycerate <=> 2-Phospho-D-glycerate. D-Glycerate + ATP <=> 2-Phospho-D-glycerate + ADP (R08572, EC 2.7.1.165). Catalysed by glycerate 2-kinase: garK (DSM43276_01750).
* 2-Phospho-D-glycerate <=> Phosphoenolpyruvate. 2-Phospho-D-glycerate <=> Phosphoenolpyruvate + H2O (R00658, EC 4.2.1.11). Catalysed by enolase 1/2/3: eno_1 (DSM43276_00262), eno_2 (DSM43276_01021).
* trans-3-Hydroxycinnamate <=> trans-2,3-Dihydroxycinnamate. trans-3-Hydroxycinnamate + Oxygen + NADH + H+ <=> trans-2,3-Dihydroxycinnamate + H2O + NAD+ (R06787, EC 1.14.13.127). Catalysed by 3-(3-hydroxy-phenyl)propionate hydroxylase: mhpA_3 (DSM43276_03570).
* 4-Methylbenzyl alcohol <=> p-Tolualdehyde. 4-Methylbenzyl alcohol + NAD+ <=> p-Tolualdehyde + NADH + H+ (R05282, EC 1.1.1.90). Catalysed by aryl-alcohol dehydrogenase: geoA (DSM43276_04246).
* 2-Methylbenzyl alcohol <=> 2-Methylbenzaldehyde. 2-Methylbenzyl alcohol + NAD+ <=> 2-Methylbenzaldehyde + NADH + H+ (R05348, EC 1.1.1.90). Catalysed by aryl-alcohol dehydrogenase: geoA.
* 3-Methylbenzyl alcohol <=> 3-Methylbenzaldehyde. 3-Methylbenzyl alcohol + NAD+ <=> 3-Methylbenzaldehyde + NADH + H+ (R05347, EC 1.1.1.90). Catalysed by aryl-alcohol dehydrogenase: geoA.
* 5-Carboxy-2-pentenoyl-CoA <=> (3S)-3-Hydroxyadipyl-CoA. 5-Carboxy-2-pentenoyl-CoA + H2O <=> (3S)-3-Hydroxyadipyl-CoA (R06942, EC 4.2.1.17). Catalysed by enoyl-CoA hydratase: echA8_3, echA8_4, DSM43276_03173; 3-hydroxyacyl-CoA dehydrogenase / enoyl-CoA hydratase / 3-hydroxybutyryl-CoA epimerase: fadJ.
* (3S)-3-Hydroxyadipyl-CoA <=> 3-Oxoadipyl-CoA. (3S)-3-Hydroxyadipyl-CoA + NAD+ <=> 3-Oxoadipyl-CoA + NADH + H+ (R06941, EC 1.1.1.157, 1.1.1.35). Catalysed by 3-hydroxybutyryl-CoA dehydrogenase: fadB2 (DSM43276_03932); 3-hydroxyacyl-CoA dehydrogenase / enoyl-CoA hydratase / 3-hydroxybutyryl-CoA epimerase: fadJ.
* 3-Oxoadipyl-CoA <=> Succinyl-CoA. Succinyl-CoA + Acetyl-CoA <=> CoA + 3-Oxoadipyl-CoA (R00829, EC 2.3.1.16). Catalysed by acetyl-CoA acyltransferase: pcaF_2, fadA_1, pcaF_1, fadI_1, paaJ, fadA_4.
* Acetate <=> Acetyl-CoA. ATP + Acetate + CoA <=> AMP + Diphosphate + Acetyl-CoA (R00235, EC 6.2.1.1). Catalysed by acetyl-CoA synthetase: acsA_1 (DSM43276_00376).
* 10-Formyltetrahydrofolate <=> 5,10-Methenyltetrahydrofolate. 5,10-Methenyltetrahydrofolate + H2O <=> 10-Formyltetrahydrofolate + H+ (R01655, EC 3.5.4.9). Catalysed by methylenetetrahydrofolate dehydrogenase (NADP+) / methenyltetrahydrofolate cyclohydrolase: folD (DSM43276_03489).
* 5,10-Methenyltetrahydrofolate <=> 5,10-Methylenetetrahydrofolate. 5,10-Methylenetetrahydrofolate + NADP+ <=> 5,10-Methenyltetrahydrofolate + NADPH (R01220, EC 1.5.1.5). Catalysed by methylenetetrahydrofolate dehydrogenase (NADP+) / methenyltetrahydrofolate cyclohydrolase: folD.
* 5,10-Methylenetetrahydrofolate <=> 5-Methyltetrahydrofolate. 5-Methyltetrahydrofolate + NAD+ <=> 5,10-Methylenetetrahydrofolate + NADH + H+ (R07168, EC 1.5.1.54). Catalysed by methylenetetrahydrofolate reductase (NADH): metF (DSM43276_01786).
* Maleic acid <=> Fumarate (R01087, EC 5.2.1.1). Catalysed by maleate isomerase: DSM43276_04268.
* 3-Oxopropanoate <=> Acetyl-CoA. 3-Oxopropanoate + CoA + NAD+ <=> Acetyl-CoA + CO2 + NADH + H+ (R00705, EC 1.2.1.18, 1.2.1.27). Catalysed by malonate-semialdehyde dehydrogenase (acetylating) / methylmalonate-semialdehyde dehydrogenase: mmsA (DSM43276_01057).
* 3-Oxopropanoate <=> Acetyl-CoA. 3-Oxopropanoate + CoA + NADP+ <=> Acetyl-CoA + CO2 + NADPH + H+ (R00706, EC 1.2.1.18). Catalysed by malonate-semialdehyde dehydrogenase (acetylating) / methylmalonate-semialdehyde dehydrogenase: mmsA.
* D-Fructose 6-phosphate <=> D-Fructose 1,6-bisphosphate. ATP + D-Fructose 6-phosphate <=> ADP + D-Fructose 1,6-bisphosphate (R00756, EC 2.7.1.11). Catalysed by ATP-dependent phosphofructokinase / diphosphate-dependent phosphofructokinase: pfkA (DSM43276_03127).
* 2-Oxo-2,3-dihydrofuran-5-acetate <=> 3-Oxoadipate. 2-Oxo-2,3-dihydrofuran-5-acetate + H2O <=> 3-Oxoadipate (R02991, EC 3.1.1.24). Catalysed by 3-oxoadipate enol-lactonase: catD_1 (DSM43276_00297), ydjP (DSM43276_00402).
* Benzyl alcohol <=> Benzaldehyde. Benzyl alcohol + NAD+ <=> Benzaldehyde + NADH + H+ (R01763, EC 1.1.1.90). Catalysed by aryl-alcohol dehydrogenase: geoA.
* Nitrite <=> Ammonia. Ammonia + 3 NAD+ + 2 H2O <=> Nitrite + 3 NADH + 3 H+ (R00787, EC 1.7.1.15). Catalysed by nitrite reductase (NADH) large subunit: nasD (DSM43276_03347); nitrite reductase (NADH) small subunit: nirD (DSM43276_03346).
* Acetaldehyde <=> Acetate. Acetaldehyde + NAD+ + H2O <=> Acetate + NADH + H+ (R00710, EC 1.2.1.3). Catalysed by aldehyde dehydrogenase (NAD+): ald_1 (DSM43276_01084), geoB (DSM43276_04342), alkH (DSM43276_04438).
* Acetaldehyde <=> Acetate. Acetaldehyde + NADP+ + H2O <=> Acetate + NADPH + H+ (R00711, EC 1.2.1.-). Catalysed by aldehyde dehydrogenase: thcA_1 (DSM43276_00808), thcA_2 (DSM43276_02489).
* Glycolate <=> Glyoxylate. Glycolate + Oxygen <=> Glyoxylate + Hydrogen peroxide (R00475, EC 1.1.3.15). Catalysed by glycolate dehydrogenase FAD-linked subunit: DSM43276_01266.
* Glycolate <=> Glyoxylate. Glycolate + Acceptor <=> Glyoxylate + Reduced acceptor (R00476, EC 1.1.99.14). Catalysed by glycolate dehydrogenase FAD-linked subunit: DSM43276_01266.
* (S)-Malate <=> Glyoxylate. (S)-Malate + CoA <=> Acetyl-CoA + H2O + Glyoxylate (R00472, EC 2.3.3.9). Catalysed by malate synthase: glcB (DSM43276_02128).
* Pyruvate <=> Phosphoenolpyruvate. ATP + Pyruvate <=> ADP + Phosphoenolpyruvate (R00200, EC 2.7.1.40). Catalysed by pyruvate kinase: pyk (DSM43276_02341).
* Phosphoenolpyruvate <=> Enolpyruvoyl-2-diphospho-5'-guanosine. Phosphoenolpyruvate + GTP <=> Enolpyruvoyl-2-diphospho-5'-guanosine + Diphosphate (R12646, EC 2.7.7.105). Catalysed by 2-phospho-L-lactate/phosphoenolpyruvate guanylyltransferase: cofC.
* Enolpyruvoyl-2-diphospho-5'-guanosine + 7,8-Didemethyl-8-hydroxy-5-deazariboflavin <=> Dehydro coenzyme F420-0. Enolpyruvoyl-2-diphospho-5'-guanosine + 7,8-Didemethyl-8-hydroxy-5-deazariboflavin <=> GMP + Dehydro coenzyme F420-0 (R12648, EC 2.7.8.28). Catalysed by LPPG:FO 2-phospho-L-lactate transferase: cofD.
* Dehydro coenzyme F420-0 <=> Coenzyme F420-0. Coenzyme F420-0 + FMN <=> Dehydro coenzyme F420-0 + Reduced FMN (R12720, EC 1.3.8.17). Catalysed by dehydro coenzyme F420 reductase / coenzyme F420-0:L-glutamate ligase / coenzyme F420-1:gamma-L-glutamate ligase: fbiB_2.
* Pyruvate <=> Acetyl-CoA. Pyruvate + CoA + NAD+ <=> Acetyl-CoA + CO2 + NADH + H+ (R00209, EC 1.2.1.104). Catalysed by pyruvate dehydrogenase E1 component: aceE (DSM43276_01640); dihydrolipoyl dehydrogenase: lpdC (DSM43276_03969); pyruvate dehydrogenase E2 component (dihydrolipoyllysine-residue acetyltransferase): aceF (DSM43276_01737).
* Succinate semialdehyde <=> Succinate. Succinate semialdehyde + NAD+ + H2O <=> Succinate + NADH + H+ (R00713, EC 1.2.1.16). Catalysed by succinate-semialdehyde dehydrogenase / glutarate-semialdehyde dehydrogenase: gabD1, davD_1, davD_2.
* Succinate semialdehyde <=> Succinate. Succinate semialdehyde + NADP+ + H2O <=> Succinate + NADPH + H+ (R00714, EC 1.2.1.16, 1.2.1.79). Catalysed by succinate-semialdehyde dehydrogenase / glutarate-semialdehyde dehydrogenase: gabD1, davD_1, davD_2.
* (S)-3-Hydroxybutanoyl-CoA <=> Acetoacetyl-CoA. (S)-3-Hydroxybutanoyl-CoA + NADP+ <=> Acetoacetyl-CoA + NADPH + H+ (R01976, EC 1.1.1.157). Catalysed by 3-hydroxybutyryl-CoA dehydrogenase: fadB2.
* Oxaloacetate <=> Phosphoenolpyruvate. GTP + Oxaloacetate <=> GDP + Phosphoenolpyruvate + CO2 (R00431, EC 4.1.1.32). Catalysed by phosphoenolpyruvate carboxykinase (GTP): pckG (DSM43276_04349).
* Oxaloacetate <=> Phosphoenolpyruvate. ITP + Oxaloacetate <=> IDP + Phosphoenolpyruvate + CO2 (R00726, EC 4.1.1.32). Catalysed by phosphoenolpyruvate carboxykinase (GTP): pckG.
* L-Glutamate <=> L-Glutamine. 2 L-Glutamate + NADP+ <=> L-Glutamine + 2-Oxoglutarate + NADPH + H+ (R00114, EC 1.4.1.13). Catalysed by glutamate synthase (NADPH) large chain: gltB_1, gltB_3; glutamate synthase (NADPH) small chain: gltB_2.
* L-Glutamate <=> 2-Oxoglutarate. L-Glutamate + NAD+ + H2O <=> 2-Oxoglutarate + Ammonia + NADH + H+ (R00243, EC 1.4.1.2). Catalysed by glutamate dehydrogenase: gdh_1 (DSM43276_01424).
* 2-Oxoglutarate <=> Succinyl-CoA. 2-Oxoglutarate + CoA + NAD+ <=> Succinyl-CoA + CO2 + NADH + H+ (R08549, EC 1.2.1.105). Catalysed by dihydrolipoyl dehydrogenase: lpdC; multifunctional 2-oxoglutarate metabolism enzyme: kgd (DSM43276_01254).
* L-Glutamate <=> 4-Aminobutanoate. L-Glutamate <=> 4-Aminobutanoate + CO2 (R00261, EC 4.1.1.15). Catalysed by glutamate decarboxylase: gadB (DSM43276_03535).
* 4-Aminobutanoate <=> Succinate semialdehyde. 4-Aminobutanoate + 2-Oxoglutarate <=> Succinate semialdehyde + L-Glutamate (R01648, EC 2.6.1.19). Catalysed by 4-aminobutyrate aminotransferase: davT_2 (DSM43276_04272); 4-aminobutyrate aminotransferase / (S)-3-amino-2-methylpropionate transaminase / 5-aminovalerate transaminase: puuE.
* L-Glutamate <=> L-Glutamyl-tRNA(Glu). tRNA(Glu) + L-Glutamate + ATP <=> L-Glutamyl-tRNA(Glu) + Diphosphate + AMP (R05578, EC 6.1.1.17). Catalysed by glutamyl-tRNA synthetase: gluQ (DSM43276_00232), gltX (DSM43276_03095).
* L-Glutamyl-tRNA(Glu) <=> (S)-4-Amino-5-oxopentanoate. L-Glutamyl-tRNA(Glu) + NADPH + H+ <=> (S)-4-Amino-5-oxopentanoate + tRNA(Glu) + NADP+ (R04109, EC 1.2.1.70). Catalysed by glutamyl-tRNA reductase: hemA (DSM43276_03809).
* (S)-4-Amino-5-oxopentanoate <=> 5-Aminolevulinate. 5-Aminolevulinate <=> (S)-4-Amino-5-oxopentanoate (R02272, EC 5.4.3.8). Catalysed by glutamate-1-semialdehyde 2,1-aminomutase: kat (DSM43276_02331), hemL (DSM43276_03792).
* 5-Aminolevulinate <=> Porphobilinogen. 2 5-Aminolevulinate <=> Porphobilinogen + 2 H2O (R00036, EC 4.2.1.24). Catalysed by porphobilinogen synthase: hemB (DSM43276_03806).
* Porphobilinogen <=> Hydroxymethylbilane. 4 Porphobilinogen + H2O <=> Hydroxymethylbilane + 4 Ammonia (R00084, EC 2.5.1.61). Catalysed by hydroxymethylbilane synthase: hemC (DSM43276_03808).
* Hydroxymethylbilane <=> Uroporphyrinogen III. Hydroxymethylbilane <=> Uroporphyrinogen III + H2O (R03165, EC 4.2.1.75). Catalysed by uroporphyrinogen-III synthase: DSM43276_03345; uroporphyrinogen III methyltransferase / synthase: nasF (DSM43276_03807).
* Uroporphyrinogen III <=> Precorrin 2. 2 S-Adenosyl-L-methionine + Uroporphyrinogen III <=> 2 S-Adenosyl-L-homocysteine + Precorrin 2 (R03194, EC 2.1.1.107). Catalysed by uroporphyrin-III C-methyltransferase / precorrin-2 dehydrogenase / sirohydrochlorin ferrochelatase: cysG (DSM43276_02927); uroporphyrinogen III methyltransferase / synthase: nasF.
* Precorrin 2 <=> Sirohydrochlorin. Precorrin 2 + NAD+ <=> Sirohydrochlorin + NADH + H+ (R03947, EC 1.3.1.76). Catalysed by uroporphyrin-III C-methyltransferase / precorrin-2 dehydrogenase / sirohydrochlorin ferrochelatase: cysG.
* Isocitrate <=> Glyoxylate. Isocitrate <=> Succinate + Glyoxylate (R00479, EC 4.1.3.1). Catalysed by isocitrate/methylisocitrate lyase: aceA.
* 3-Phospho-D-glycerate <=> 3-Phosphonooxypyruvate. 3-Phospho-D-glycerate + NAD+ <=> 3-Phosphonooxypyruvate + NADH + H+ (R01513, EC 1.1.1.95). Catalysed by D-3-phosphoglycerate dehydrogenase / 2-oxoglutarate reductase: serA_1 (DSM43276_03101).
* D-Fructose 6-phosphate <=> D-Erythrose 4-phosphate. D-Fructose 6-phosphate + Orthophosphate <=> Acetyl phosphate + D-Erythrose 4-phosphate + H2O (R00761, EC 4.1.2.22). Catalysed by xylulose-5-phosphate/fructose-6-phosphate phosphoketolase: xpkA (DSM43276_02290).
* D-Fructose 6-phosphate <=> D-Fructose 1,6-bisphosphate. Diphosphate + D-Fructose 6-phosphate <=> Orthophosphate + D-Fructose 1,6-bisphosphate (R00764, EC 2.7.1.90). Catalysed by ATP-dependent phosphofructokinase / diphosphate-dependent phosphofructokinase: pfkA.

The pathway described above: Microbial metabolism in diverse environments - Mycobacteroides salmoniphilum
KEGG pathway msal01120
Class: Pathway map
